Pathway: Acarbose and validamycin biosynthesis - Azoarcus olearius DQS-4
KEGG pathway aoa00525
Organism: Azoarcus olearius DQS-4 (Prokaryotes > Bacteria > Betaproteobacteria > Azoarcus)
Derived from the reference map by orthology, which does not show that the pathway is active here.
Class: Metabolism > Biosynthesis of other secondary metabolites

Reactions:
D-Glucose 1-phosphate => dTDP-glucose. dTTP + D-Glucose 1-phosphate <=> Diphosphate + dTDP-glucose (R02328, EC 2.7.7.24). Catalysed by glucose-1-phosphate thymidylyltransferase: dqs_2030.
dTDP-glucose => dTDP-4-oxo-6-deoxy-D-glucose. dTDP-glucose <=> dTDP-4-oxo-6-deoxy-D-glucose + H2O (R06513, EC 4.2.1.46). Catalysed by dTDP-glucose 4,6-dehydratase: dqs_2032.
